EMBL GEMs Clostridium botulinum A str ATCC 3502: Riboflavin metabolism
Organism: Clostridium botulinum A str ATCC 3502
3 reactions and 3 genes.
The model file names no subsystems; reactions are grouped by the subsystem or pathway that their identifiers have in BiGG, VMH, KEGG or MetaCyc, so a group may be only a fragment of its pathway.

- FMN + H2O → Phosphate + Riboflavin in the cytosol. ACP1 FMN (EC 3.1.3.2), encoded by YP_001252777.1.
- GTP + 3 H2O → Formate + 2 H+ + Diphosphate + 2 5 Diamino 6 hydroxy 4 5 phosphoribosylamino pyrimidine in the cytosol. GTP cyclohydrolase II, encoded by YP_001255363.1.
- H+ + H2O + 2 5 Diamino 6 hydroxy 4 5 phosphoribosylamino pyrimidine → 5-Amino-6-(5'-phosphoribosylamino)uracil + Ammonium in the cytosol. Diaminohydroxyphosphoribosylaminopyrimidine deaminase, encoded by YP_001255365.1.